AGORA2 Burkholderia cenocepacia AU 1054: Chlorocyclohexane and chlorobenzene degradation
Organism: Burkholderia cenocepacia AU 1054
3 reactions and 2 genes.

reaction | equation | compartment | EC | gene rule | PMID
2CLDHOFAL: 2-chloro-2,5-dihydro-5-oxofuran-2-acetate lyase (decyclizing) | 2-Chloro-cis,cis-muconate + proton ⇌ Hydrochloric Acid + trans-4-Carboxymethylenebut-2-en-4-olide | cytosol | - | WP_011549181.1 | -
2RCDHOFAL: (2R)-2-chloro-2,5-dihydro-5-oxofuran-2-acetate lyase (ring-opening) | 2-Chloro-2,5-dihydro-5-oxofuran-2-acetate ⇌ 3-Chloro-cis,cis-muconate + proton | cytosol | - | WP_011549181.1 | -
3CLCOR: 3-chlorocatechol:oxygen 1,2-oxidoreductase (decyclizing) | 3-Chlorocatechol + O2 ⇌ 3-Chloro-2-hydroxymuconic semialdehyde + proton | cytosol | - | BCEN_RS32110 | -